# Cardiolipin Biosynthesis CL(i-14:0/18:0/a-21:0/22:0) (SMP0240272)

Organism: Homo sapiens
Category: Metabolite Pathway / Metabolic

## Description
Cardiolipin (CL) is an important component of the inner mitochondrial membrane where it constitutes about 20% of the total lipid composition. It is essential for the optimal function of numerous enzymes that are involved in mitochondrial energy metabolism (Wikipedia). Cardiolipin biosynthesis occurs mainly in the mitochondria, but there also exists an alternative synthesis route for CDP-diacylglycerol that takes place in the endoplasmic reticulum. This second route may supplement this pathway. All membrane-localized enzymes are coloured dark green in the image. First, dihydroxyacetone phosphate (or glycerone phosphate) from glycolysis is used by the cytosolic enzyme glycerol-3-phosphate dehydrogenase [NAD(+)] to synthesize sn-glycerol 3-phosphate. Second, the mitochondrial outer membrane enzyme glycerol-3-phosphate acyltransferase esterifies an acyl-group to the sn-1 position of sn-glycerol 3-phosphate to form 1-acyl-sn-glycerol 3-phosphate (lysophosphatidic acid or LPA). Third, the enzyme 1-acyl-sn-glycerol-3-phosphate acyltransferase converts LPA into phosphatidic acid (PA or 1,2-diacyl-sn-glycerol 3-phosphate) by esterifying an acyl-group to the sn-2 position of the glycerol backbone. PA is then transferred to the inner mitochondrial membrane to continue cardiolipin synthesis. Fourth, magnesium-dependent phosphatidate cytidylyltransferase catalyzes the conversion of PA into CDP-diacylglycerol. Fifth, CDP-diacylglycerol--glycerol-3-phosphate 3-phosphatidyltransferase synthesizes phosphatidylglycerophosphate (PGP). Sixth, phosphatidylglycerophosphatase and protein-tyrosine phosphatase dephosphorylates PGP to form phosphatidylglycerol (PG). Last, cardiolipin synthase catalyzes the synthesis of cardiolipin by transferring a phosphatidyl group from a second CDP-diacylglycerol to PG. It requires a divalent metal cation cofactor.

## Reactions among these elements
1. Dihydroxyacetone phosphate + NADH => Glycerol 3-phosphate + NAD; enzyme: Glycerol-3-phosphate dehydrogenase [NAD(+)], cytoplasmic (GPD1)
2. Isotetradecanoyl-CoA + Glycerol 3-phosphate => Coenzyme A + LysoPA(i-14:0/0:0); enzyme: Glycerol-3-phosphate acyltransferase (GPAM)

## Proteins
Glycerol-3-phosphate dehydrogenase [NAD(+)], cytoplasmic (GPD1, P21695); 1-Acyl-sn-glycerol-3-phosphate acyltransferase epsilon (AGPAT5, Q9NUQ2); Phosphatidate cytidylyltransferase 2 (CDS2, O95674); CDP-diacylglycerol--glycerol-3-phosphate 3-phosphatidyltransferase, mitochondrial (PGS1, Q32NB8); Phosphatidylglycerophosphatase and protein-tyrosine phosphatase 1 (PTPMT1, Q8WUK0); Cardiolipin synthase (CRLS1, Q9UJA2); Glycerol-3-phosphate acyltransferase

## Genes in the diagram
GPAM

## Metabolites
Coenzyme A; Cytidine monophosphate; Cytidine triphosphate; Dihydroxyacetone phosphate; Glycerol 3-phosphate; Hydrogen Ion; Isotetradecanoyl-CoA; LysoPA(i-14:0/0:0); NAD; NADH; PG(16:0/16:0); Phosphate; Pyrophosphate; Stearoyl-CoA; Water

## References
PMID 16678169, PMID 21173190, PMID 22409430, PMID 18238778, PMID 16460752, PMID 24549054, PMID 7772607, PMID 14702039, PMID 17974005